UTP and CTP dephosphorylation II in Ectocarpus
Subsystem of fwgem Ectocarpus sp6 SP, a genome-scale metabolic model of Ectocarpus. It holds 3 reactions and 5 genes.

reaction | equation | compartment | EC | gene rule | PMID
CTPSYN-RXN: UTP:ammonia ligase(ADP-forming) | ATP + UTP + L-glutamine + H2O → 2 H+ + ADP + phosphate + CTP + L-glutamate | cytosol | - | (Ecto_sp6_S_contig78_16894_1) or (Ecto_sp6_S_contig7_15890_1) or (Ecto_sp6_S_contig2_5990_1) or (Ecto_sp6_S_contig74_16556_1) | -
RXN-12200: ATP diphosphohydrolase (phosphate-forming) | 2 H2O + CTP → 2 H+ + 2 phosphate + CMP | cytosol | - | Ecto_sp6_S_contig24_7489_1 | -
RXN-12199: UTP diphosphohydrolase | 2 H2O + UTP → 2 H+ + 2 phosphate + UMP | cytosol | - | Ecto_sp6_S_contig24_7489_1 | -